Biosynthesis of secondary metabolites - Mycobacteroides abscessus subsp. bolletii 50594 (part 3 of 3)
KEGG pathway mabb01110
Organism: Mycobacteroides abscessus subsp. bolletii 50594 (Prokaryotes > Bacteria > Actinomycetota > Mycobacteroides)
The steps and any description are KEGG's general ones. This genome's genes are matched to them by orthology.

Further reactions
  N-Methylputrescine <=> 1-Methylpyrrolinium. N-Methylputrescine + Oxygen + H+ <=> 1-Methylpyrrolinium + Hydrogen peroxide + Ammonia (R04027, EC 1.4.3.21). Catalysed by primary-amine oxidase: tynA.
  sn-Glycerol 3-phosphate <=> Glycerone phosphate. sn-Glycerol 3-phosphate + NAD+ <=> Glycerone phosphate + NADH + H+ (R00842, EC 1.1.1.94). Catalysed by glycerol-3-phosphate dehydrogenase (NAD(P)+): MASS_3233, MASS_3928.
  sn-Glycerol 3-phosphate <=> Glycerone phosphate. sn-Glycerol 3-phosphate + NADP+ <=> Glycerone phosphate + NADPH + H+ (R00844, EC 1.1.1.94). Catalysed by glycerol-3-phosphate dehydrogenase (NAD(P)+): MASS_3233, MASS_3928.
  sn-Glycerol 3-phosphate <=> Glycerone phosphate. sn-Glycerol 3-phosphate + FAD <=> Glycerone phosphate + FADH2 (R00848, EC 1.1.5.3). Catalysed by glycerol-3-phosphate dehydrogenase: MASS_3667, MASS_3894.
  D-Ribulose 5-phosphate <=> D-Xylulose 5-phosphate (R01529, EC 5.1.3.1). Catalysed by ribulose-phosphate 3-epimerase: MASS_2750.
  2-Polyprenyl-6-methoxy-1,4-benzoquinone <=> 2-Polyprenyl-3-methyl-6-methoxy-1,4-benzoquinone. 2-Polyprenyl-6-methoxy-1,4-benzoquinone + S-Adenosyl-L-methionine <=> 2-Polyprenyl-3-methyl-6-methoxy-1,4-benzoquinone + S-Adenosyl-L-homocysteine (R08774). Catalysed by demethylmenaquinone methyltransferase / 2-methoxy-6-polyprenyl-1,4-benzoquinol methylase: MASS_3943.
  D-Fructose 6-phosphate <=> D-Fructose 1,6-bisphosphate. ATP + D-Fructose 6-phosphate <=> ADP + D-Fructose 1,6-bisphosphate (R00756, EC 2.7.1.11). Catalysed by ATP-dependent phosphofructokinase / diphosphate-dependent phosphofructokinase: MASS_3274.
  D-Fructose 1,6-bisphosphate <=> Glycerone phosphate + D-Glyceraldehyde 3-phosphate (R01068, EC 4.1.2.13). Catalysed by fructose-bisphosphate aldolase, class II: MASS_4291.
  D-Glyceraldehyde 3-phosphate <=> Glycerone phosphate (R01015, EC 5.3.1.1). Catalysed by triosephosphate isomerase (TIM): MASS_2717.
  D-Glyceraldehyde 3-phosphate <=> 3-Phospho-D-glyceroyl phosphate. D-Glyceraldehyde 3-phosphate + Orthophosphate + NAD+ <=> 3-Phospho-D-glyceroyl phosphate + NADH + H+ (R01061, EC 1.2.1.12). Catalysed by glyceraldehyde 3-phosphate dehydrogenase (phosphorylating): MASS_2719.
  D-Glyceraldehyde 3-phosphate + D-Fructose 6-phosphate <=> D-Erythrose 4-phosphate + D-Xylulose 5-phosphate. D-Fructose 6-phosphate + D-Glyceraldehyde 3-phosphate <=> D-Erythrose 4-phosphate + D-Xylulose 5-phosphate (R01067, EC 2.2.1.1). Catalysed by transketolase: MASS_2706.
  D-Glyceraldehyde 3-phosphate + Sedoheptulose 7-phosphate <=> D-Xylulose 5-phosphate + D-Ribose 5-phosphate. Sedoheptulose 7-phosphate + D-Glyceraldehyde 3-phosphate <=> D-Ribose 5-phosphate + D-Xylulose 5-phosphate (R01641, EC 2.2.1.1). Catalysed by transketolase: MASS_2706.
  D-Ribose 5-phosphate <=> 5-Phospho-alpha-D-ribose 1-diphosphate. ATP + D-Ribose 5-phosphate <=> AMP + 5-Phospho-alpha-D-ribose 1-diphosphate (R01049, EC 2.7.6.1). Catalysed by ribose-phosphate pyrophosphokinase: MASS_1144.
  D-Ribose 5-phosphate <=> D-Ribulose 5-phosphate (R01056, EC 5.3.1.6). Catalysed by ribose 5-phosphate isomerase B: MASS_1670.
  D-Glyceraldehyde 3-phosphate + Sedoheptulose 7-phosphate <=> D-Erythrose 4-phosphate + D-Fructose 6-phosphate. Sedoheptulose 7-phosphate + D-Glyceraldehyde 3-phosphate <=> D-Erythrose 4-phosphate + D-Fructose 6-phosphate (R08575, EC 2.2.1.2). Catalysed by transaldolase: MASS_2707.
  D-Fructose 6-phosphate <=> D-Fructose 1,6-bisphosphate. D-Fructose 1,6-bisphosphate + H2O <=> D-Fructose 6-phosphate + Orthophosphate (R00762, EC 3.1.3.11). Catalysed by fructose-1,6-bisphosphatase II: glpX (MASS_1249); fructose-bisphosphatase: MASS_3563.
  D-Fructose 6-phosphate <=> D-Fructose 1,6-bisphosphate. Diphosphate + D-Fructose 6-phosphate <=> Orthophosphate + D-Fructose 1,6-bisphosphate (R00764, EC 2.7.1.90). Catalysed by ATP-dependent phosphofructokinase / diphosphate-dependent phosphofructokinase: MASS_3274.
  2-Oxoadipate <=> Glutaryl-CoA. 2-Oxoadipate + CoA + NAD+ <=> Glutaryl-CoA + CO2 + NADH + H+ (R01933, EC 1.2.1.-). Catalysed by dihydrolipoyl dehydrogenase: MASS_4126.
  Glutaryl-CoA <=> Crotonoyl-CoA. Glutaryl-CoA + Electron-transferring flavoprotein <=> Crotonoyl-CoA + Reduced electron-transferring flavoprotein + CO2 (R02488, EC 1.3.8.6). Catalysed by glutaryl-CoA dehydrogenase: MASS_0835, MASS_4636.
  Chlortetracycline <=> 11a-Hydroxy-7-chlortetracycline. Chlortetracycline + NADPH + H+ + Oxygen <=> 11a-Hydroxy-7-chlortetracycline + NADP+ + H2O (R11526, EC 1.14.13.231). Catalysed by tetracycline 11a-monooxygenase, tetracycline resistance protein: MASS_1488.
  Indole <=> L-Tryptophan. L-Serine + Indole <=> L-Tryptophan + H2O (R00674, EC 4.2.1.20). Catalysed by tryptophan synthase alpha chain: trpA; tryptophan synthase beta chain: MASS_2601.
  Urea <=> Urea-1-carboxylate. ATP + Urea + HCO3- <=> ADP + Orthophosphate + Urea-1-carboxylate (R00774, EC 6.3.4.6). Catalysed by urea/guanidine carboxylase: MASS_4103.
  Urea-1-carboxylate <=> CO2. Urea-1-carboxylate + H2O <=> 2 CO2 + 2 Ammonia (R00005, EC 3.5.1.54). Catalysed by allophanate hydrolase: MASS_1653.
  L-Arginine <=> L-Citrulline. L-Arginine + H2O <=> L-Citrulline + Ammonia (R00552, EC 3.5.3.6). Catalysed by arginine deiminase: MASS_1118.
  L-Arginine <=> Agmatine. L-Arginine <=> Agmatine + CO2 (R00566, EC 4.1.1.19). Catalysed by arginine decarboxylase: MASS_2457.
  Agmatine <=> N-Carbamoylputrescine. Agmatine + H2O <=> N-Carbamoylputrescine + Ammonia (R01416, EC 3.5.3.12). Catalysed by agmatine deiminase: MASS_0558, MASS_2470.
  Propanoyl-CoA <=> (S)-Methylmalonyl-CoA. ATP + Propanoyl-CoA + HCO3- <=> ADP + Orthophosphate + (S)-Methylmalonyl-CoA (R01859, EC 6.4.1.3). Catalysed by acetyl-CoA/propionyl-CoA/long-chain acyl-CoA carboxylase, biotin carboxylase, biotin carboxyl carrier protein: MASS_3654; acetyl-CoA/propionyl-CoA carboxylase carboxyl transferase subunit: MASS_1863; propionyl-CoA/long-chain acyl-CoA carboxylase carboxyl transferase subunit: MASS_3638; acyl-CoA carboxylase epsilon subunit: MASS_3639.
  Prephenate <=> 3-(4-Hydroxyphenyl)pyruvate. Prephenate + NAD+ <=> 3-(4-Hydroxyphenyl)pyruvate + CO2 + NADH + H+ (R01728, EC 1.3.1.12). Catalysed by prephenate dehydrogenase: MASS_0225.
  Isocitrate <=> Oxalosuccinate. Isocitrate + NADP+ <=> Oxalosuccinate + NADPH + H+ (R01899, EC 1.1.1.42). Catalysed by isocitrate dehydrogenase: MASS_3699.
  Oxalosuccinate <=> 2-Oxoglutarate. Oxalosuccinate <=> 2-Oxoglutarate + CO2 (R00268, EC 1.1.1.42). Catalysed by isocitrate dehydrogenase: MASS_3699.
  (S)-Malate <=> Oxaloacetate. (S)-Malate + Quinone <=> Oxaloacetate + Hydroquinone (R00361, EC 1.1.5.4). Catalysed by malate dehydrogenase (quinone): MASS_2629, MASS_3103.
  (S)-Malate <=> Fumarate. (S)-Malate <=> Fumarate + H2O (R01082, EC 4.2.1.2). Catalysed by fumarate hydratase, class II: fumC (MASS_1248).
  D-Glucose 1-phosphate <=> alpha-D-Glucose 6-phosphate (R00959, EC 5.4.2.2). Catalysed by phosphoglucomutase: MASS_3479.
  alpha-D-Glucose 6-phosphate <=> beta-D-Glucose 6-phosphate (R02739, EC 5.3.1.9). Catalysed by glucose-6-phosphate isomerase: pgi (MASS_1043).
  beta-D-Glucose 6-phosphate <=> D-Glucono-1,5-lactone 6-phosphate. beta-D-Glucose 6-phosphate + NADP+ <=> D-Glucono-1,5-lactone 6-phosphate + NADPH + H+ (R02736, EC 1.1.1.363, 1.1.1.49). Catalysed by glucose-6-phosphate 1-dehydrogenase: MASS_2708.
  D-Glucono-1,5-lactone 6-phosphate <=> 6-Phospho-D-gluconate. D-Glucono-1,5-lactone 6-phosphate + H2O <=> 6-Phospho-D-gluconate (R02035, EC 3.1.1.31). Catalysed by 6-phosphogluconolactonase: MASS_2710.
  6-Phospho-D-gluconate <=> D-Ribulose 5-phosphate. 6-Phospho-D-gluconate + NADP+ <=> D-Ribulose 5-phosphate + CO2 + NADPH + H+ (R01528, EC 1.1.1.44). Catalysed by 6-phosphogluconate dehydrogenase: MASS_0003, MASS_2333.
  6-Phospho-D-gluconate <=> D-Ribulose 5-phosphate. 6-Phospho-D-gluconate + NAD+ <=> D-Ribulose 5-phosphate + CO2 + NADH + H+ (R10221, EC 1.1.1.343). Catalysed by 6-phosphogluconate dehydrogenase: MASS_0003, MASS_2333.
  beta-D-Glucose 6-phosphate <=> D-Glucono-1,5-lactone 6-phosphate. beta-D-Glucose 6-phosphate + NAD+ <=> D-Glucono-1,5-lactone 6-phosphate + NADH + H+ (R10907, EC 1.1.1.363). Catalysed by glucose-6-phosphate 1-dehydrogenase: MASS_2708.
  alpha-D-Glucose 6-phosphate <=> beta-D-Fructose 6-phosphate (R02740, EC 5.3.1.9). Catalysed by glucose-6-phosphate isomerase: pgi.
  alpha-D-Glucose 6-phosphate <=> D-Fructose 6-phosphate (R13199, EC 5.3.1.9). Catalysed by glucose-6-phosphate isomerase: pgi.
  D-Glucose 1-phosphate <=> D-Glucose 6-phosphate (R08639, EC 5.4.2.2). Catalysed by phosphoglucomutase: MASS_3479.
  D-Gluconic acid <=> 6-Phospho-D-gluconate. ATP + D-Gluconic acid <=> ADP + 6-Phospho-D-gluconate (R01737, EC 2.7.1.12). Catalysed by gluconokinase: MASS_3645.
  D-Glucose 6-phosphate <=> D-Fructose 6-phosphate (R00771, EC 5.3.1.9). Catalysed by glucose-6-phosphate isomerase: pgi.
  D-Glucose 6-phosphate <=> 1D-myo-Inositol 3-phosphate (R07324, EC 5.5.1.4). Catalysed by myo-inositol-1-phosphate synthase: MASS_4908.
  1D-myo-Inositol 3-phosphate <=> myo-Inositol. 1D-myo-Inositol 3-phosphate + H2O <=> myo-Inositol + Orthophosphate (R01187, EC 3.1.3.25). Catalysed by myo-inositol-1(or 4)-monophosphatase: MASS_2612, MASS_2943.
  Starch <=> D-Glucose 1-phosphate. Starch + Orthophosphate <=> Amylose + D-Glucose 1-phosphate (R02111, EC 2.4.1.1). Catalysed by glycogen phosphorylase: MASS_1461, MASS_1841.
  alpha,alpha-Trehalose <=> D-Glucose. alpha,alpha-Trehalose + H2O <=> 2 D-Glucose (R00010, EC 3.2.1.28). Catalysed by alpha,alpha-trehalase: MASS_1737.
  L-Homoserine <=> O-Succinyl-L-homoserine. Succinyl-CoA + L-Homoserine <=> CoA + O-Succinyl-L-homoserine (R01777, EC 2.3.1.46). Catalysed by homoserine O-acetyltransferase/O-succinyltransferase: metX (MASS_3701).
  O-Succinyl-L-homoserine <=> Succinate + L-Cystathionine. O-Succinyl-L-homoserine + L-Cysteine <=> L-Cystathionine + Succinate (R03260, EC 2.5.1.48). Catalysed by cystathionine gamma-synthase: MASS_1195.
  Succinate <=> Succinyl-CoA. ATP + Succinate + CoA <=> ADP + Orthophosphate + Succinyl-CoA (R00405, EC 6.2.1.5). Catalysed by succinyl-CoA synthetase alpha subunit: MASS_1049; succinyl-CoA synthetase beta subunit: sucC (MASS_1048).
  Succinate <=> Fumarate. Quinone + Succinate <=> Hydroquinone + Fumarate (R02164, EC 1.3.5.1). Catalysed by succinate dehydrogenase flavoprotein subunit: MASS_3689, MASS_4459; succinate dehydrogenase iron-sulfur subunit: sdhB (MASS_3690), MASS_4460; succinate dehydrogenase cytochrome b subunit: MASS_3687; succinate dehydrogenase membrane anchor subunit: MASS_3688.
  L-Threonine <=> 2-Oxobutanoate. L-Threonine <=> 2-Oxobutanoate + Ammonia (R00996, EC 4.3.1.19). Catalysed by threonine dehydratase: MASS_1197, MASS_2639.
  beta-Citronellol <=> (R)-(+)-Citronellal. beta-Citronellol + NAD+ <=> (R)-(+)-Citronellal + NADH + H+ (R10125, EC 1.1.1.-). Catalysed by citronellol/citronellal dehydrogenase: MASS_3958.
  Penicillin <=> Penicilloic acid. Penicillin + H2O <=> Penicilloic acid (R06363, EC 3.5.2.6). Catalysed by beta-lactamase class A: MASS_2816.
  Fe-coproporphyrin III <=> Coproporphyrin III. Fe-coproporphyrin III + 2 H+ <=> Coproporphyrin III + Fe2+ (R11329, EC 4.99.1.9). Catalysed by protoporphyrin/coproporphyrin ferrochelatase: hemH.
  Aminofructose 6-phosphate <=> Iminoerythrose 4-phosphate. Aminofructose 6-phosphate + D-Ribose 5-phosphate <=> Iminoerythrose 4-phosphate + Sedoheptulose 7-phosphate (R06590, EC 2.2.1.1). Catalysed by transketolase: MASS_2706.
  Cadaverine <=> 5-Aminopentanal. Cadaverine + H2O + Oxygen <=> 5-Aminopentanal + Ammonia + Hydrogen peroxide (R06740, EC 1.4.3.21). Catalysed by primary-amine oxidase: tynA.
  AMP <=> ADP. ATP + AMP <=> 2 ADP (R00127, EC 2.7.4.3). Catalysed by adenylate kinase: MASS_3794.
  IMP <=> 1-(5'-Phosphoribosyl)-5-formamido-4-imidazolecarboxamide. IMP + H2O <=> 1-(5'-Phosphoribosyl)-5-formamido-4-imidazolecarboxamide (R01127, EC 3.5.4.10). Catalysed by phosphoribosylaminoimidazolecarboxamide formyltransferase / IMP cyclohydrolase: MASS_1056.
  IMP <=> Xanthosine 5'-phosphate. IMP + NAD+ + H2O <=> Xanthosine 5'-phosphate + NADH + H+ (R01130, EC 1.1.1.205). Catalysed by IMP dehydrogenase: MASS_3732, MASS_3733.
  Xanthosine 5'-phosphate <=> Xanthine. Xanthosine 5'-phosphate + Diphosphate <=> Xanthine + 5-Phospho-alpha-D-ribose 1-diphosphate (R02142, EC 2.4.2.8). Catalysed by hypoxanthine phosphoribosyltransferase: MASS_0491.
  Xanthosine <=> Xanthine. Xanthosine + H2O <=> Xanthine + D-Ribose (R02143, EC 3.2.2.1). Catalysed by purine nucleosidase: MASS_3723.
  Xanthosine <=> Xanthine. Xanthosine + Orthophosphate <=> Xanthine + alpha-D-Ribose 1-phosphate (R02297, EC 2.4.2.1). Catalysed by purine-nucleoside phosphorylase: MASS_3673.
  L-Asparagine <=> L-Aspartate. L-Asparagine + H2O <=> L-Aspartate + Ammonia (R00485, EC 3.5.1.1). Catalysed by L-asparaginase: MASS_2647.
  Sulfate <=> Adenylyl sulfate. ATP + Sulfate <=> Diphosphate + Adenylyl sulfate (R00529, EC 2.7.7.4). Catalysed by bifunctional enzyme CysN/CysC: MASS_1640, MASS_4181; sulfate adenylyltransferase subunit 1: MASS_1752; sulfate adenylyltransferase subunit 2: MASS_1641, MASS_1753, MASS_4180.
  L-Asparagine <=> L-Aspartate. ATP + L-Aspartate + L-Glutamine + H2O <=> AMP + Diphosphate + L-Asparagine + L-Glutamate (R00578, EC 6.3.5.4). Catalysed by asparagine synthase (glutamine-hydrolysing): MASS_1948.
  Ethanol <=> Acetaldehyde. Ethanol + NADP+ <=> Acetaldehyde + NADPH + H+ (R00746, EC 1.1.1.2). Catalysed by alcohol dehydrogenase (NADP+): MASS_3341.
  Ethanol <=> Acetaldehyde. Ethanol + NAD+ <=> Acetaldehyde + NADH + H+ (R00754, EC 1.1.1.1). Catalysed by S-(hydroxymethyl)glutathione dehydrogenase / alcohol dehydrogenase: MASS_4587; alcohol dehydrogenase, propanol-preferring: MASS_2503.
  5-Phosphoribosylamine <=> 5-Phospho-alpha-D-ribose 1-diphosphate. 5-Phosphoribosylamine + Diphosphate + L-Glutamate <=> L-Glutamine + 5-Phospho-alpha-D-ribose 1-diphosphate + H2O (R01072, EC 2.4.2.14). Catalysed by amidophosphoribosyltransferase: MASS_0682.
  L-Leucine <=> 4-Methyl-2-oxopentanoate. L-Leucine + 2-Oxoglutarate <=> 4-Methyl-2-oxopentanoate + L-Glutamate (R01090, EC 2.6.1.42). Catalysed by branched-chain amino acid aminotransferase: MASS_1938.
  Butanoyl-CoA <=> Crotonoyl-CoA. Butanoyl-CoA + FAD <=> FADH2 + Crotonoyl-CoA (R01175, EC 1.3.3.6, 1.3.8.7). Catalysed by acyl-CoA oxidase: MASS_3592; acyl-CoA dehydrogenase: MASS_0235, MASS_0323, MASS_1065, MASS_1850, MASS_3511, MASS_3517, MASS_3646, MASS_4912.
  beta-D-Glucose <=> beta-D-Glucose 6-phosphate. Polyphosphate + beta-D-Glucose <=> Polyphosphate + beta-D-Glucose 6-phosphate (R02187, EC 2.7.1.63). Catalysed by polyphosphate glucokinase: MASS_2944.
  Apo-[acyl-carrier protein] <=> Acyl-carrier protein. CoA + Apo-[acyl-carrier protein] <=> Adenosine 3',5'-bisphosphate + Acyl-carrier protein (R01625, EC 2.7.8.7). Catalysed by holo-[acyl-carrier protein] synthase: acpS (MASS_1506); enterobactin synthetase component D / holo-[acyl-carrier protein] synthase: MASS_3057.
  (S)-3-Hydroxybutanoyl-CoA <=> Acetoacetyl-CoA. (S)-3-Hydroxybutanoyl-CoA + NAD+ <=> Acetoacetyl-CoA + NADH + H+ (R01975, EC 1.1.1.35). Catalysed by 3-hydroxyacyl-CoA dehydrogenase / enoyl-CoA hydratase / 3-hydroxybutyryl-CoA epimerase: MASS_0862.
  alpha-D-Glucose <=> alpha-D-Glucose 6-phosphate. Polyphosphate + alpha-D-Glucose <=> Polyphosphate + alpha-D-Glucose 6-phosphate (R02189, EC 2.7.1.63). Catalysed by polyphosphate glucokinase: MASS_2944.
  N-Acetylornithine <=> N-Acetyl-L-glutamate 5-semialdehyde. N-Acetylornithine + 2-Oxoglutarate <=> N-Acetyl-L-glutamate 5-semialdehyde + L-Glutamate (R02283, EC 2.6.1.11). Catalysed by acetylornithine/N-succinyldiaminopimelate aminotransferase: argD (MASS_2263).
  Prunasin <=> Mandelonitrile. Prunasin + H2O <=> Mandelonitrile + D-Glucose (R02558, EC 3.2.1.21). Catalysed by beta-glucosidase: MASS_3136.
  Long-chain acyl-CoA <=> Long-chain alcohol. Long-chain acyl-CoA + 2 NADPH + 2 H+ <=> Long-chain alcohol + 2 NADP+ + CoA (R10104, EC 1.2.1.84). Catalysed by alcohol-forming fatty acyl-CoA reductase: MASS_3721.
  Long-chain alcohol <=> Wax ester. Long-chain acyl-CoA + Long-chain alcohol <=> CoA + Wax ester (R13459, EC 2.3.1.75). Catalysed by wax synthase / diacylglycerol O-acyltransferase: MASS_0475, MASS_1905, MASS_3581, MASS_3978, MASS_4571.
  (R,R)-Butane-2,3-diol <=> (R)-Acetoin. (R,R)-Butane-2,3-diol + NAD+ <=> (R)-Acetoin + NADH + H+ (R02946, EC 1.1.1.4). Catalysed by meso-butanediol dehydrogenase / (S,S)-butanediol dehydrogenase / diacetyl reductase: MASS_0662.
  Prunasin <=> Amygdalin. Prunasin + D-Glucose <=> Amygdalin + H2O (R02985, EC 3.2.1.21). Catalysed by beta-glucosidase: MASS_3136.
  (S)-3-Hydroxybutanoyl-CoA <=> Crotonoyl-CoA. (S)-3-Hydroxybutanoyl-CoA <=> Crotonoyl-CoA + H2O (R03026, EC 4.2.1.17). Catalysed by enoyl-CoA hydratase: MASS_1183, MASS_2683, MASS_3322; 3-hydroxyacyl-CoA dehydrogenase / enoyl-CoA hydratase / 3-hydroxybutyryl-CoA epimerase: MASS_0862.
  (S)-2-Methylbutanoyl-CoA <=> 2-Methylbut-2-enoyl-CoA. (S)-2-Methylbutanoyl-CoA + Acceptor <=> 2-Methylbut-2-enoyl-CoA + Reduced acceptor (R03172, EC 1.3.8.5, 1.3.8.7). Catalysed by acyl-CoA dehydrogenase: MASS_0235, MASS_0323, MASS_1065, MASS_1850, MASS_3511, MASS_3517, MASS_3646, MASS_4912; short-chain 2-methylacyl-CoA dehydrogenase: MASS_4565.
  Links (S)-2-Methylbutanoyl-CoA and CoA. (S)-2-Methylbutanoyl-CoA + Enzyme N6-(dihydrolipoyl)lysine <=> CoA + [Dihydrolipoyllysine-residue (2-methylpropanoyl)transferase] S-(2-methylbutanoyl)dihydrolipoyllysine (R03174, EC 2.3.1.168). Catalysed by 2-oxoisovalerate dehydrogenase E2 component (dihydrolipoyl transacylase): MASS_4917.
  (S,S)-Butane-2,3-diol <=> (S)-Acetoin. (S,S)-Butane-2,3-diol + NAD+ <=> (S)-Acetoin + NADH + H+ (R03707, EC 1.1.1.76). Catalysed by meso-butanediol dehydrogenase / (S,S)-butanediol dehydrogenase / diacetyl reductase: MASS_0662.
  5-Phosphoribosylamine <=> 5'-Phosphoribosylglycinamide. ATP + 5-Phosphoribosylamine + Glycine <=> ADP + Orthophosphate + 5'-Phosphoribosylglycinamide (R04144, EC 6.3.4.13). Catalysed by phosphoribosylamine---glycine ligase: MASS_0653.
  5'-Phosphoribosylglycinamide <=> 5'-Phosphoribosyl-N-formylglycinamide. 10-Formyltetrahydrofolate + 5'-Phosphoribosylglycinamide <=> Tetrahydrofolate + 5'-Phosphoribosyl-N-formylglycinamide (R04325, EC 2.1.2.2). Catalysed by phosphoribosylglycinamide formyltransferase 1: purN (MASS_1055).
  5'-Phosphoribosyl-N-formylglycinamide <=> 2-(Formamido)-N1-(5'-phosphoribosyl)acetamidine. ATP + 5'-Phosphoribosyl-N-formylglycinamide + L-Glutamine + H2O <=> ADP + Orthophosphate + 2-(Formamido)-N1-(5'-phosphoribosyl)acetamidine + L-Glutamate (R04463, EC 6.3.5.3). Catalysed by phosphoribosylformylglycinamidine synthase subunit PurS: MASS_0668; phosphoribosylformylglycinamidine synthase subunit PurQ / glutaminase: MASS_0669; phosphoribosylformylglycinamidine synthase subunit PurL: MASS_0676.
  2-(Formamido)-N1-(5'-phosphoribosyl)acetamidine <=> Aminoimidazole ribotide. ATP + 2-(Formamido)-N1-(5'-phosphoribosyl)acetamidine <=> ADP + Orthophosphate + Aminoimidazole ribotide (R04208, EC 6.3.3.1). Catalysed by phosphoribosylformylglycinamidine cyclo-ligase: MASS_0697.
  Aminoimidazole ribotide <=> 5-Carboxyamino-1-(5-phospho-D-ribosyl)imidazole. ATP + Aminoimidazole ribotide + HCO3- <=> ADP + Orthophosphate + 5-Carboxyamino-1-(5-phospho-D-ribosyl)imidazole (R07404, EC 6.3.4.18). Catalysed by 5-(carboxyamino)imidazole ribonucleotide synthase: MASS_3626.
  5-Carboxyamino-1-(5-phospho-D-ribosyl)imidazole <=> 1-(5-Phospho-D-ribosyl)-5-amino-4-imidazolecarboxylate (R07405, EC 5.4.99.18). Catalysed by 5-(carboxyamino)imidazole ribonucleotide mutase: MASS_3625.
  1-(5-Phospho-D-ribosyl)-5-amino-4-imidazolecarboxylate <=> 1-(5'-Phosphoribosyl)-5-amino-4-(N-succinocarboxamide)-imidazole. ATP + 1-(5-Phospho-D-ribosyl)-5-amino-4-imidazolecarboxylate + L-Aspartate <=> ADP + Orthophosphate + 1-(5'-Phosphoribosyl)-5-amino-4-(N-succinocarboxamide)-imidazole (R04591, EC 6.3.2.6). Catalysed by phosphoribosylaminoimidazole-succinocarboxamide synthase: MASS_0660.
  1-(5'-Phosphoribosyl)-5-amino-4-(N-succinocarboxamide)-imidazole <=> 1-(5'-Phosphoribosyl)-5-amino-4-imidazolecarboxamide. 1-(5'-Phosphoribosyl)-5-amino-4-(N-succinocarboxamide)-imidazole <=> Fumarate + 1-(5'-Phosphoribosyl)-5-amino-4-imidazolecarboxamide (R04559, EC 4.3.2.2). Catalysed by adenylosuccinate lyase: MASS_0658.
  1-(5'-Phosphoribosyl)-5-amino-4-imidazolecarboxamide <=> 1-(5'-Phosphoribosyl)-5-formamido-4-imidazolecarboxamide. 10-Formyltetrahydrofolate + 1-(5'-Phosphoribosyl)-5-amino-4-imidazolecarboxamide <=> Tetrahydrofolate + 1-(5'-Phosphoribosyl)-5-formamido-4-imidazolecarboxamide (R04560, EC 2.1.2.3). Catalysed by phosphoribosylaminoimidazolecarboxamide formyltransferase / IMP cyclohydrolase: MASS_1056.
  5'-Phosphoribosylglycinamide <=> 5'-Phosphoribosyl-N-formylglycinamide. Formate + ATP + 5'-Phosphoribosylglycinamide <=> ADP + Orthophosphate + 5'-Phosphoribosyl-N-formylglycinamide (R06974, EC 6.3.1.21). Catalysed by phosphoribosylglycinamide formyltransferase 2: purT (MASS_1189), MASS_4281.
  (2S,3S)-3-Hydroxy-2-methylbutanoyl-CoA <=> 2-Methylacetoacetyl-CoA. (2S,3S)-3-Hydroxy-2-methylbutanoyl-CoA + NAD+ <=> 2-Methylacetoacetyl-CoA + NADH + H+ (R04203, EC 1.1.1.35). Catalysed by 3-hydroxyacyl-CoA dehydrogenase / enoyl-CoA hydratase / 3-hydroxybutyryl-CoA epimerase: MASS_0862.
  (2S,3S)-3-Hydroxy-2-methylbutanoyl-CoA <=> 2-Methylbut-2-enoyl-CoA. (2S,3S)-3-Hydroxy-2-methylbutanoyl-CoA <=> 2-Methylbut-2-enoyl-CoA + H2O (R04204, EC 4.2.1.17). Catalysed by enoyl-CoA hydratase: MASS_1183, MASS_2683, MASS_3322; 3-hydroxyacyl-CoA dehydrogenase / enoyl-CoA hydratase / 3-hydroxybutyryl-CoA epimerase: MASS_0862.
  2-Octaprenyl-6-methoxy-1,4-benzoquinone <=> 2-Octaprenyl-3-methyl-6-methoxy-1,4-benzoquinone. 2-Octaprenyl-6-methoxy-1,4-benzoquinone + S-Adenosyl-L-methionine <=> 2-Octaprenyl-3-methyl-6-methoxy-1,4-benzoquinone + S-Adenosyl-L-homocysteine (R04990). Catalysed by demethylmenaquinone methyltransferase / 2-methoxy-6-polyprenyl-1,4-benzoquinol methylase: MASS_3943.
  dTDP-6-deoxy-beta-L-talose <=> dTDP-L-rhamnose (R10279, EC 5.1.3.25). Catalysed by dTDP-L-rhamnose 4-epimerase: MASS_1p0094, MASS_4109.
  meso-2,3-Butanediol <=> (R)-Acetoin. meso-2,3-Butanediol + NAD+ <=> (R)-Acetoin + NADH + H+ (R10505, EC 1.1.1.-). Catalysed by meso-butanediol dehydrogenase / (S,S)-butanediol dehydrogenase / diacetyl reductase: MASS_0662.
  Very-long-chain acyl-CoA <=> Very-long-chain alpha-carboxyacyl-CoA. ATP + Very-long-chain acyl-CoA + HCO3- <=> ADP + Orthophosphate + Very-long-chain alpha-carboxyacyl-CoA (R13256, EC 6.4.1.-). Catalysed by acetyl-CoA/propionyl-CoA/long-chain acyl-CoA carboxylase, biotin carboxylase, biotin carboxyl carrier protein: MASS_3654; long-chain acyl-CoA carboxylase carboxyl transferase subunit: MASS_0179; propionyl-CoA/long-chain acyl-CoA carboxylase carboxyl transferase subunit: MASS_3638; acyl-CoA carboxylase epsilon subunit: MASS_3639.
  Bilirubin <=> Biliverdin. Bilirubin + Oxidised coenzyme F420-(gamma-Glu)n <=> Biliverdin + Reduced coenzyme F420-(gamma-Glu)n (R12481, EC 1.3.98.-). Catalysed by F420H(2)-dependent biliverdin reductase: MASS_2120.
  Links Long-chain (3R)-3-hydroxyacyl-[acyl-carrier protein] and Long-chain trans-2-enoyl-[acyl-carrier protein]. Long-chain (3R)-3-hydroxyacyl-[acyl-carrier protein] <=> Long-chain trans-2-enoyl-[acyl-carrier protein] + H2O (R13260, EC 4.2.1.-). Catalysed by meromycolic acid (3R)-3-hydroxyacyl-[acyl-carrier protein] dehydratase HadA: MASS_3911; meromycolic acid (3R)-3-hydroxyacyl-[acyl-carrier protein] dehydratase HadB: MASS_3910; meromycolic acid (3R)-3-hydroxyacyl-[acyl-carrier protein] dehydratase HadAB: MASS_4852.
  Links Very-long-chain (3R)-3-hydroxyacyl-[acyl-carrier protein] and Very-long-chain 3-oxoacyl-[acyl-carrier protein]. Very-long-chain (3R)-3-hydroxyacyl-[acyl-carrier protein] + NADP+ <=> Very-long-chain 3-oxoacyl-[acyl-carrier protein] + NADPH + H+ (R13263, EC 1.1.1.-). Catalysed by meromycolic acid 3-oxoacyl-[acyl-carrier protein] reductase: MASS_2669.
  Links Very-long-chain (3R)-3-hydroxyacyl-[acyl-carrier protein] and Very-long-chain trans-2-enoyl-[acyl-carrier protein]. Very-long-chain (3R)-3-hydroxyacyl-[acyl-carrier protein] <=> Very-long-chain trans-2-enoyl-[acyl-carrier protein] + H2O (R13264, EC 4.2.1.-). Catalysed by meromycolic acid (3R)-3-hydroxyacyl-[acyl-carrier protein] dehydratase HadA: MASS_3911; meromycolic acid (3R)-3-hydroxyacyl-[acyl-carrier protein] dehydratase HadB: MASS_3910; meromycolic acid (3R)-3-hydroxyacyl-[acyl-carrier protein] dehydratase HadAB: MASS_4852.
  Links Very-long-chain acyl-[acyl-carrier protein] and Very-long-chain trans-2-enoyl-[acyl-carrier protein]. Very-long-chain acyl-[acyl-carrier protein] + NAD+ <=> Very-long-chain trans-2-enoyl-[acyl-carrier protein] + NADH + H+ (R13265, EC 1.3.1.118). Catalysed by meromycolic acid enoyl-[acyl-carrier protein] reductase: MASS_2668.
  Meromycolic acid <=> Meromycoloyl-[acp Pks13]. ATP + Meromycolic acid + Acyl-carrier protein <=> AMP + Diphosphate + Meromycoloyl-[acp Pks13] (R13274, EC 6.2.1.-). Catalysed by fatty acyl-AMP ligase FadD32: MASS_0177.
  Trehalose mycolic-beta-ketoester <=> Trehalose monomycolate. Trehalose monomycolate + NADP+ <=> Trehalose mycolic-beta-ketoester + NADPH + H+ (R13276). Catalysed by mycolic acid reductase: MASS_1632.
  Trehalose monomycolate <=> Trehalose dimycolate + alpha,alpha-Trehalose. 2 Trehalose monomycolate <=> alpha,alpha-Trehalose + Trehalose dimycolate (R13277, EC 2.3.1.122). Catalysed by diacylglycerol O-acyltransferase / trehalose O-mycolyltransferase / mycolyltransferase Ag85: MASS_0173, MASS_0174, MASS_0175, MASS_1675.
  Trehalose dimycolate <=> Mycolic acid. Trehalose dimycolate + H2O <=> Mycolic acid + Trehalose monomycolate (R13279). Catalysed by trehalose dimycolate hydrolase: MASS_3776.
  UDP-glucose <=> D-Glucose 1-phosphate. UTP + D-Glucose 1-phosphate <=> Diphosphate + UDP-glucose (R00289, EC 2.7.7.9). Catalysed by UTP--glucose-1-phosphate uridylyltransferase: MASS_1078.
  UDP-glucose <=> Amylose. UDP-glucose + Amylose <=> UDP + Amylose (R00292, EC 2.4.1.11). Catalysed by glycogen synthase: MASS_3307.
  D-Fructose <=> D-Fructose 6-phosphate. ATP + D-Fructose <=> ADP + D-Fructose 6-phosphate (R00760, EC 2.7.1.4). Catalysed by fructokinase: MASS_0355.
  Sucrose <=> D-Fructose. Sucrose + H2O <=> D-Fructose + D-Glucose (R00801, EC 3.2.1.20). Catalysed by alpha-glucosidase: MASS_1660.
  UDP-glucose <=> alpha,alpha'-Trehalose 6-phosphate. UDP-glucose + alpha-D-Glucose 6-phosphate <=> UDP + alpha,alpha'-Trehalose 6-phosphate (R02737, EC 2.4.1.15). Catalysed by trehalose 6-phosphate synthase: MASS_4143.
  (S)-3-Methyl-2-oxopentanoic acid + Enzyme N6-(lipoyl)lysine <=> [Dihydrolipoyllysine-residue (2-methylpropanoyl)transferase] S-(2-methylbutanoyl)dihydrolipoyllysine + CO2 (R04225, EC 1.2.4.4). Catalysed by 2-oxoisovalerate dehydrogenase E1 component subunit alpha: MASS_4919; 2-oxoisovalerate dehydrogenase E1 component subunit beta: MASS_4918.
  Enzyme N6-(dihydrolipoyl)lysine + NAD+ <=> Enzyme N6-(lipoyl)lysine + NADH + H+ (R07618, EC 1.8.1.4). Catalysed by dihydrolipoyl dehydrogenase: MASS_4126.
  Long-chain acyl-[acyl-carrier protein] + NAD+ <=> Long-chain trans-2-enoyl-[acyl-carrier protein] + NADH + H+ (R13261, EC 1.3.1.118). Catalysed by meromycolic acid enoyl-[acyl-carrier protein] reductase: MASS_2668.

Other genes on the map
  MASS_1925: putative peptide monooxygenase [K10531; EC 1.14.13.195, 1.14.13.196]
  MASS_1137: 3-oxoacyl-(acyl carrier protein) synthase III [K11608; EC 2.3.1.301]
  MASS_2471: beta-ureidopropionase [K12251; EC 3.5.1.53]
  MASS_0178: polyketide synthase PKS13 [K12437]
  MASS_2078: putative cytochrome P450 [K21164]

Modules complete in this genome
  Valine/isoleucine biosynthesis, pyruvate => valine / 2-oxobutanoate => isoleucine (M00019)
  C10-C20 isoprenoid biosynthesis, bacteria (M00364)
  C10-C20 isoprenoid biosynthesis, archaea (M00365)
  Histidine biosynthesis, PRPP => histidine (M00026)
  Pantothenate biosynthesis, valine/L-aspartate => pantothenate (M00119)
  Threonine biosynthesis, aspartate => homoserine => threonine (M00018)
  C5 isoprenoid biosynthesis, non-mevalonate pathway (M00096)
  Leucine biosynthesis, 2-oxoisovalerate => 2-oxoisocaproate (M00432)
  Siroheme biosynthesis, glutamyl-tRNA => siroheme (M00846)
  dTDP-L-Rha biosynthesis, Glc-1P => dTDP-L-Rha (M00793)
  Kanosamine biosynthesis, glucose-6P => kanosamine (M00877)
  Ergothioneine biosynthesis, bacteria, histidine => ergothioneine (M01062)
  Ornithine-ammonia cycle (M00978)

Related pathways
  Glycolysis / Gluconeogenesis; Citrate cycle (TCA cycle); Pentose phosphate pathway; Ascorbate and aldarate metabolism; Cutin, suberine and wax biosynthesis; Mycolic acid biosynthesis; Steroid biosynthesis; Ubiquinone and other terpenoid-quinone biosynthesis; Arginine biosynthesis; Purine metabolism; Alanine, aspartate and glutamate metabolism; Tetracycline biosynthesis; Glycine, serine and threonine metabolism; Monobactam biosynthesis; Cysteine and methionine metabolism; Valine, leucine and isoleucine degradation; Valine, leucine and isoleucine biosynthesis; Lysine biosynthesis; Carbapenem biosynthesis; Histidine metabolism; Tryptophan metabolism; Phenylalanine, tyrosine and tryptophan biosynthesis; Novobiocin biosynthesis; Phenazine biosynthesis; Phosphonate and phosphinate metabolism; Cyanoamino acid metabolism; Starch and sucrose metabolism; Streptomycin biosynthesis; Polyketide sugar unit biosynthesis; Acarbose and validamycin biosynthesis; Glycerolipid metabolism; Glycerophospholipid metabolism; alpha-Linolenic acid metabolism; Glyoxylate and dicarboxylate metabolism; Butanoate metabolism; Riboflavin metabolism; Pantothenate and CoA biosynthesis; Porphyrin metabolism; Terpenoid backbone biosynthesis; Biosynthesis of various siderophores; Biosynthesis of various antibiotics; Biosynthesis of various plant secondary metabolites; Biosynthesis of siderophore group nonribosomal peptides; Biosynthesis of type II polyketide products
